A KEGG organism pathway
Organism: Pseudoblastomonas marina (Prokaryotes > Bacteria > Alphaproteobacteria > Pseudoblastomonas)
Projected from a reference pathway through KEGG orthologs, so not all of it need apply to this organism.

## Reaction sequence 1
1. ADP => dADP. dADP + Thioredoxin disulfide + H2O <=> Thioredoxin + ADP (R02017, EC 1.17.4.1). Catalysed by ribonucleoside-diphosphate reductase alpha chain: T8S45_13540; ribonucleoside-diphosphate reductase beta chain: T8S45_13570.
2. dADP <=> dATP. ATP + dADP <=> ADP + dATP (R01137, EC 2.7.4.6). Catalysed by nucleoside-diphosphate kinase: ndk (T8S45_02190).
3. New starting compound: GDP => dGDP. dGDP + Thioredoxin disulfide + H2O <=> GDP + Thioredoxin (R02019, EC 1.17.4.1). Catalysed by ribonucleoside-diphosphate reductase alpha chain: T8S45_13540; ribonucleoside-diphosphate reductase beta chain: T8S45_13570.
4. dGDP <=> dGTP. ATP + dGDP <=> ADP + dGTP (R01857, EC 2.7.4.6). Catalysed by nucleoside-diphosphate kinase: ndk.
5. New starting compound: CDP => dCDP. dCDP + Thioredoxin disulfide + H2O <=> Thioredoxin + CDP (R02024, EC 1.17.4.1). Catalysed by ribonucleoside-diphosphate reductase alpha chain: T8S45_13540; ribonucleoside-diphosphate reductase beta chain: T8S45_13570.
6. dCDP <=> dCTP. ATP + dCDP <=> ADP + dCTP (R02326, EC 2.7.4.6). Catalysed by nucleoside-diphosphate kinase: ndk.
7. New starting compound: UDP <=> dUDP. dUDP + Thioredoxin disulfide + H2O <=> Thioredoxin + UDP (R02018, EC 1.17.4.1). Catalysed by ribonucleoside-diphosphate reductase alpha chain: T8S45_13540; ribonucleoside-diphosphate reductase beta chain: T8S45_13570.
8. dUDP <=> dUTP. ATP + dUDP <=> ADP + dUTP (R02331, EC 2.7.4.6). Catalysed by nucleoside-diphosphate kinase: ndk.

## Reaction sequence 2
1. UDP <=> dUDP. Reaction R02018 (T8S45_13540, T8S45_13570), as in step 7 of reaction sequence 1.
2. dUDP <=> dUTP. Reaction R02331 (ndk), as in step 8 of reaction sequence 1.
3. dUTP => dUMP. dUTP + H2O <=> dUMP + Diphosphate (R02100, EC 3.6.1.23). Catalysed by dUTP diphosphatase: dut (T8S45_00840).
4. dUMP => dTMP. dUMP + 5,10-Methylenetetrahydrofolate <=> Dihydrofolate + dTMP (R02101, EC 2.1.1.45). Catalysed by thymidylate synthase: thyA (T8S45_04690).
5. dTMP => dTDP. ATP + dTMP <=> ADP + dTDP (R02094, EC 2.7.4.9). Catalysed by dTMP kinase: tmk (T8S45_04090).
6. dTDP <=> dTTP. ATP + dTDP <=> ADP + dTTP (R02093, EC 2.7.4.6). Catalysed by nucleoside-diphosphate kinase: ndk.

## Reaction sequence 3
1. IMP => Xanthosine 5'-phosphate. IMP + NAD+ + H2O <=> Xanthosine 5'-phosphate + NADH + H+ (R01130, EC 1.1.1.205). Catalysed by IMP dehydrogenase: guaB (T8S45_05325).
2. Xanthosine 5'-phosphate => GMP. ATP + Xanthosine 5'-phosphate + Ammonia <=> AMP + Diphosphate + GMP (R01230, EC 6.3.5.2). Catalysed by GMP synthase (glutamine-hydrolysing): guaA (T8S45_13465). Alternatively: ATP + Xanthosine 5'-phosphate + L-Glutamine + H2O <=> AMP + Diphosphate + GMP + L-Glutamate (R01231, EC 6.3.5.2). Catalysed by GMP synthase (glutamine-hydrolysing): guaA.
3. GMP <=> GDP. ATP + GMP <=> ADP + GDP (R00332, EC 2.7.4.8). Catalysed by guanylate kinase: gmk (T8S45_13985).
4. GDP <=> GTP. ATP + GDP <=> ADP + GTP (R00330, EC 2.7.4.6). Catalysed by nucleoside-diphosphate kinase: ndk.

## Reaction sequence 4
1. UMP <=> UDP. ATP + UMP <=> ADP + UDP (R00158, EC 2.7.4.22). Catalysed by uridylate kinase: pyrH (T8S45_05840).
2. UDP <=> UTP. ATP + UDP <=> ADP + UTP (R00156, EC 2.7.4.6). Catalysed by nucleoside-diphosphate kinase: ndk.
3. UTP => CTP. ATP + UTP + Ammonia <=> ADP + Orthophosphate + CTP (R00571, EC 6.3.4.2). Catalysed by CTP synthase: T8S45_03900. Alternatively: ATP + UTP + L-Glutamine + H2O <=> ADP + Orthophosphate + CTP + L-Glutamate (R00573, EC 6.3.4.2). Catalysed by CTP synthase: T8S45_03900.
4. CTP <=> CDP. ATP + CDP <=> ADP + CTP (R00570, EC 2.7.4.6). Catalysed by nucleoside-diphosphate kinase: ndk.

## Reaction sequence 5
1. IMP => N6-(1,2-Dicarboxyethyl)-AMP. GTP + IMP + L-Aspartate <=> GDP + Orthophosphate + N6-(1,2-Dicarboxyethyl)-AMP (R01135, EC 6.3.4.4). Catalysed by adenylosuccinate synthase: T8S45_00330.
2. N6-(1,2-Dicarboxyethyl)-AMP => AMP. N6-(1,2-Dicarboxyethyl)-AMP <=> Fumarate + AMP (R01083, EC 4.3.2.2). Catalysed by adenylosuccinate lyase: purB (T8S45_02890).
3. AMP <=> ADP. ATP + AMP <=> 2 ADP (R00127, EC 2.7.4.3). Catalysed by adenylate kinase: T8S45_01875.
4. ADP <=> ATP. ATP + NDP <=> ADP + Nucleoside triphosphate (R00331, EC 2.7.4.6). Catalysed by nucleoside-diphosphate kinase: ndk.

## Reaction sequence 6 (genes listed for only part of it)
1. AMP => IMP. Reaction R00181. No gene is listed for this step.
2. IMP => Inosine. IMP + H2O <=> Inosine + Orthophosphate (R01126, EC 3.1.3.5). Catalysed by 5'/3'-nucleotidase: surE (T8S45_01460).
3. From the substrate of step 1: AMP => Adenosine. AMP + H2O <=> Adenosine + Orthophosphate (R00183, EC 3.1.3.5). Catalysed by 5'/3'-nucleotidase: surE.
4. Adenosine => Inosine. Adenosine + H2O <=> Inosine + Ammonia (R01560, EC 3.5.4.4). Catalysed by purine-nucleoside/S-methyl-5'-thioadenosine phosphorylase / adenosine deaminase: pgeF (T8S45_11140).
5. Inosine <=> Hypoxanthine. Inosine + Orthophosphate <=> Hypoxanthine + alpha-D-Ribose 1-phosphate (R01863, EC 2.4.2.1). Catalysed by purine-nucleoside/S-methyl-5'-thioadenosine phosphorylase / adenosine deaminase: pgeF.
6. Hypoxanthine => Xanthine. Reaction R01768 or R01769. No gene is listed for this step.
7. Xanthine => Urate. Reaction R02103 or R02107. No gene is listed for this step.

## Reaction sequence 7 (genes listed for only part of it)
1. GMP => Guanosine. GMP + H2O <=> Guanosine + Orthophosphate (R01227, EC 3.1.3.5). Catalysed by 5'/3'-nucleotidase: surE.
2. Guanosine <=> Guanine. Guanosine + Orthophosphate <=> Guanine + alpha-D-Ribose 1-phosphate (R02147, EC 2.4.2.1). Catalysed by purine-nucleoside/S-methyl-5'-thioadenosine phosphorylase / adenosine deaminase: pgeF.
3. Guanine => Xanthine. Reaction R01676. No gene is listed for this step.
4. Xanthine => Urate. Reaction R02103 or R02107. No gene is listed for this step.

## Further reactions
- AMP => Adenine. AMP + H2O <=> Adenine + D-Ribose 5-phosphate (R00182, EC 3.2.2.4). Catalysed by AMP nucleosidase: T8S45_03080.
- Adenine <=> AMP. AMP + Diphosphate <=> Adenine + 5-Phospho-alpha-D-ribose 1-diphosphate (R00190, EC 2.4.2.7). Catalysed by adenine phosphoribosyltransferase: T8S45_11120.
- dGTP => Deoxyguanosine. dGTP + H2O <=> Deoxyguanosine + Triphosphate (R01856, EC 3.1.5.1). Catalysed by dGTPase: T8S45_06610.
- dGMP => Deoxyguanosine. dGMP + H2O <=> Deoxyguanosine + Orthophosphate (R01968, EC 3.1.3.5). Catalysed by 5'/3'-nucleotidase: surE.
- dGMP <=> dGDP. ATP + dGMP <=> ADP + dGDP (R02090, EC 2.7.4.8). Catalysed by guanylate kinase: gmk.
- UMP => Uridine. UMP + H2O <=> Uridine + Orthophosphate (R00963, EC 3.1.3.5). Catalysed by 5'/3'-nucleotidase: surE.
- CMP => Cytidine. CMP + H2O <=> Cytidine + Orthophosphate (R00511, EC 3.1.3.5). Catalysed by 5'/3'-nucleotidase: surE.
- CMP <=> CDP. ATP + CMP <=> ADP + CDP (R00512, EC 2.7.4.25). Catalysed by CMP/dCMP kinase: T8S45_02960.
- Cytidine => Uridine. Cytidine + H2O <=> Uridine + Ammonia (R01878, EC 3.5.4.5). Catalysed by cytidine deaminase: T8S45_08605.
- dUMP => dUDP. ATP + dUMP <=> ADP + dUDP (R02098, EC 2.7.4.9). Catalysed by dTMP kinase: tmk.
- dUMP => Deoxyuridine. dUMP + H2O <=> Deoxyuridine + Orthophosphate (R02102, EC 3.1.3.5). Catalysed by 5'/3'-nucleotidase: surE.
- Deoxyuridine => dUMP. ATP + Deoxyuridine <=> ADP + dUMP (R02099, EC 2.7.1.21). Catalysed by thymidine kinase: T8S45_07260.
- dCMP => Deoxycytidine. dCMP + H2O <=> Deoxycytidine + Orthophosphate (R01664, EC 3.1.3.5). Catalysed by 5'/3'-nucleotidase: surE.
- dCMP <=> dCDP. ATP + dCMP <=> ADP + dCDP (R01665, EC 2.7.4.25). Catalysed by CMP/dCMP kinase: T8S45_02960.
- Deoxycytidine => Deoxyuridine. Deoxycytidine + H2O <=> Deoxyuridine + Ammonia (R02485, EC 3.5.4.5). Catalysed by cytidine deaminase: T8S45_08605.
- dCTP => dUTP. dCTP + H2O <=> dUTP + Ammonia (R02325, EC 3.5.4.13). Catalysed by dCTP deaminase: dcd (T8S45_13690).
- dTMP => Thymidine. dTMP + H2O <=> Thymidine + Orthophosphate (R01569, EC 3.1.3.5). Catalysed by 5'/3'-nucleotidase: surE.
- Thymidine => dTMP. ATP + Thymidine <=> ADP + dTMP (R01567, EC 2.7.1.21). Catalysed by thymidine kinase: T8S45_07260.
- dTTP => dTMP. dTTP + H2O <=> dTMP + Diphosphate (R11323, EC 3.6.1.9, 3.6.1.-). Catalysed by nucleoside triphosphate diphosphatase: mazG (T8S45_04060); nucleoside triphosphate pyrophosphatase: T8S45_02405, T8S45_11815.
- Adenosine <=> Adenine. Adenosine + Orthophosphate <=> Adenine + alpha-D-Ribose 1-phosphate (R01561, EC 2.4.2.1). Catalysed by purine-nucleoside/S-methyl-5'-thioadenosine phosphorylase / adenosine deaminase: pgeF.
- Xanthosine 5'-phosphate => Xanthosine. Xanthosine 5'-phosphate + H2O <=> Xanthosine + Orthophosphate (R02719, EC 3.1.3.5). Catalysed by 5'/3'-nucleotidase: surE.
- ATP => AMP. ATP + H2O <=> AMP + Diphosphate (R00087, EC 3.6.1.9). Catalysed by nucleoside triphosphate diphosphatase: mazG.
- GTP => GMP. GTP + H2O <=> GMP + Diphosphate (R00426, EC 3.6.1.9). Catalysed by nucleoside triphosphate diphosphatase: mazG.
- UTP => UMP. UTP + H2O <=> UMP + Diphosphate (R00662, EC 3.6.1.9, 3.6.1.-). Catalysed by nucleoside triphosphate diphosphatase: mazG; nucleoside triphosphate pyrophosphatase: T8S45_02405, T8S45_11815.
- CTP => CMP. CTP + H2O <=> CMP + Diphosphate (R00515, EC 3.6.1.9, 3.6.1.-). Catalysed by nucleoside triphosphate diphosphatase: mazG; nucleoside triphosphate pyrophosphatase: T8S45_02405, T8S45_11815.
- XTP => Xanthosine 5'-phosphate. XTP + H2O <=> Xanthosine 5'-phosphate + Diphosphate (R02720, EC 3.6.1.66). Catalysed by XTP/dITP diphosphohydrolase: rdgB (T8S45_03830).
- dIDP <=> dITP. ATP + dIDP <=> ADP + dITP (R03530, EC 2.7.4.6). Catalysed by nucleoside-diphosphate kinase: ndk.
- dITP => 2'-Deoxyinosine 5'-phosphate. dITP + H2O <=> 2'-Deoxyinosine 5'-phosphate + Diphosphate (R03531, EC 3.6.1.66). Catalysed by XTP/dITP diphosphohydrolase: rdgB.
- 2'-Deoxyinosine 5'-phosphate => Deoxyinosine. 2'-Deoxyinosine 5'-phosphate + H2O <=> Deoxyinosine + Orthophosphate (R12958, EC 3.1.3.5). Catalysed by 5'/3'-nucleotidase: surE.
- IDP <=> ITP. ATP + IDP <=> ADP + ITP (R00722, EC 2.7.4.6). Catalysed by nucleoside-diphosphate kinase: ndk.
- dAMP <=> dADP. ATP + dAMP <=> ADP + dADP (R01547, EC 2.7.4.3). Catalysed by adenylate kinase: T8S45_01875.
- dAMP => Deoxyadenosine. dAMP + H2O <=> Deoxyadenosine + Orthophosphate (R02088, EC 3.1.3.5). Catalysed by 5'/3'-nucleotidase: surE.

This pathway is Nucleotide metabolism - Pseudoblastomonas marina.
KEGG pathway bmaa01232
Class: Pathway map

## Modules complete in this genome
- Adenine ribonucleotide biosynthesis, IMP => ADP,ATP (M00049)
- Guanine ribonucleotide biosynthesis, IMP => GDP,GTP (M00050)
- Pyrimidine ribonucleotide biosynthesis, UMP => UDP/UTP,CDP/CTP (M00052)
- Deoxyribonucleotide biosynthesis, ADP/GDP/CDP/UDP => dATP/dGTP/dCTP/dUTP (M00053)
- Pyrimidine deoxyribonucleotide biosynthesis, UDP => dTTP (M00938)
